Generated by homology with MetaCyc database (JunGeng/Microbiota-D3): UDP-N-acetyl-D-glucosamine biosynthesis II
Organism: Ruminococcus sp. 5
3 reactions and 4 genes.

- ATP + D-Glucose -> ADP + D-glucose-6-phosphate + H+ in the system. glucokinase;alpha-D-glucopyranose 6-kinase;ATP:D-glucose 6-phosphotransferase;hexokinase (EC 2.7.1.1, 2.7.1.2), encoded by WP_008705887.1 or WP_008707079.1.
- D-glucose-6-phosphate <-> beta-D-fructofuranose 6-phosphate in the system. phosphohexose isomerase;phosphoglucose isomerase;glucose-6-phosphate isomerase;Glucose-6-phosphate isomerase;glucose 6-phosphate isomerase (EC 5.3.1.9), encoded by WP_008705267.1.
- beta-D-fructofuranose 6-phosphate + L-glutamine <-> D-Glucosamine phosphate + L-glutamate in the system. glutamine:fructose-6-phosphate amidotransferase;D-glucosamine-6-phosphate synthase;glutaminemdashfructose-6-phosphate transaminase;glucosamine:fructose-6-phosphate aminotransferase;L-glutaminemdashD-fructose-6-phosphate aminotransferase;glucosamine-fructose-6-phosphate aminotransferase (EC 2.6.1.16), encoded by WP_008703005.1.

Genes: WP_008703005.1, WP_008705887.1, WP_008707079.1, WP_008705267.1